# Cardiolipin Biosynthesis CL(i-14:0/i-12:0/a-21:0/i-14:0)[rac] (SMP0377374)

Organism: Homo sapiens
Category: Metabolite Pathway / Metabolic

## Description
Cardiolipin (CL) is an important component of the inner mitochondrial membrane where it constitutes about 20% of the total lipid composition. It is essential for the optimal function of numerous enzymes that are involved in mitochondrial energy metabolism (Wikipedia). Cardiolipin biosynthesis occurs mainly in the mitochondria, but there also exists an alternative synthesis route for CDP-diacylglycerol that takes place in the endoplasmic reticulum. This second route may supplement this pathway. All membrane-localized enzymes are coloured dark green in the image. First, dihydroxyacetone phosphate (or glycerone phosphate) from glycolysis is used by the cytosolic enzyme glycerol-3-phosphate dehydrogenase [NAD(+)] to synthesize sn-glycerol 3-phosphate. Second, the mitochondrial outer membrane enzyme glycerol-3-phosphate acyltransferase esterifies an acyl-group to the sn-1 position of sn-glycerol 3-phosphate to form 1-acyl-sn-glycerol 3-phosphate (lysophosphatidic acid or LPA). Third, the enzyme 1-acyl-sn-glycerol-3-phosphate acyltransferase converts LPA into phosphatidic acid (PA or 1,2-diacyl-sn-glycerol 3-phosphate) by esterifying an acyl-group to the sn-2 position of the glycerol backbone. PA is then transferred to the inner mitochondrial membrane to continue cardiolipin synthesis. Fourth, magnesium-dependent phosphatidate cytidylyltransferase catalyzes the conversion of PA into CDP-diacylglycerol. Fifth, CDP-diacylglycerol--glycerol-3-phosphate 3-phosphatidyltransferase synthesizes phosphatidylglycerophosphate (PGP). Sixth, phosphatidylglycerophosphatase and protein-tyrosine phosphatase dephosphorylates PGP to form phosphatidylglycerol (PG). Last, cardiolipin synthase catalyzes the synthesis of cardiolipin by transferring a phosphatidyl group from a second CDP-diacylglycerol to PG. It requires a divalent metal cation cofactor.

## Reactions among these elements
1. Dihydroxyacetone phosphate + NADH => Glycerol 3-phosphate + NAD; catalysed by Glycerol-3-phosphate dehydrogenase [NAD(+)], cytoplasmic (GPD1)
2. Isotetradecanoyl-CoA + Glycerol 3-phosphate => Coenzyme A + LysoPA(i-14:0/0:0); catalysed by Glycerol-3-phosphate acyltransferase (GPAM)
3. LysoPA(i-14:0/0:0) + Isododecanoyl-CoA => PA(i-14:0/i-12:0) + Coenzyme A; catalysed by 1-Acyl-sn-glycerol-3-phosphate acyltransferase epsilon (AGPAT5)
4. Cytidine triphosphate + PA(i-14:0/i-12:0) => Pyrophosphate + CDP-DG(i-14:0/i-12:0); catalysed by Phosphatidate cytidylyltransferase 2 (CDS2)
5. CDP-DG(i-14:0/i-12:0) + Glycerol 3-phosphate => PGP(i-14:0/i-12:0) + Cytidine monophosphate; catalysed by CDP-diacylglycerol--glycerol-3-phosphate 3-phosphatidyltransferase, mitochondrial (PGS1)

## Proteins
Glycerol-3-phosphate dehydrogenase [NAD(+)], cytoplasmic (GPD1, P21695); 1-Acyl-sn-glycerol-3-phosphate acyltransferase epsilon (AGPAT5, Q9NUQ2); Phosphatidate cytidylyltransferase 2 (CDS2, O95674); CDP-diacylglycerol--glycerol-3-phosphate 3-phosphatidyltransferase, mitochondrial (PGS1, Q32NB8); Phosphatidylglycerophosphatase and protein-tyrosine phosphatase 1 (PTPMT1, Q8WUK0); Cardiolipin synthase (CRLS1, Q9UJA2); Glycerol-3-phosphate acyltransferase

## Genes in the diagram
GPAM

## Metabolites
CDP-DG(a-21:0/i-14:0); CDP-DG(i-14:0/i-12:0); Coenzyme A; Cytidine monophosphate; Cytidine triphosphate; Dihydroxyacetone phosphate; Glycerol 3-phosphate; Hydrogen Ion; Isododecanoyl-CoA; Isotetradecanoyl-CoA; LysoPA(i-14:0/0:0); NAD; NADH; PA(i-14:0/i-12:0); PG(16:0/16:0); PGP(i-14:0/i-12:0); Phosphate; Pyrophosphate; Water

## References
PMID 16678169, PMID 21173190, PMID 22409430, PMID 16460752, PMID 24549054, PMID 7772607, PMID 14702039, PMID 17974005